MetaCyc:L-aspartate degradation I in an organism or community that the file does not name
Subsystem of Model Exported from COBRA Toolbox (emilpaulitz/PCM), a genome-scale metabolic model of an organism or community that the file does not name. It holds 4 reactions and 2 genes.

1. L-Aspartate:2-oxoglutarate aminotransferase (R00355_EXP_1), EC 2.6.1.1
   alpha-Ketoglutarate, 2-Oxoglutarate + Aspartate + 0.0205236 prot_G00554 => Glutamate + Oxaloacetate  (chloroplast)
   Genes: ATBla_1_2G22170
   Rhea 21824, 21825; KEGG R00355; MetaNetX MNXR192556

2. L-Aspartate:2-oxoglutarate aminotransferase (reversible) (R00355_REV_EXP_1), EC 2.6.1.1
   Glutamate + Oxaloacetate + 0.0205236 prot_G00554 => alpha-Ketoglutarate, 2-Oxoglutarate + Aspartate  (chloroplast)
   Genes: ATBla_1_2G22170
   Rhea 21824, 21825; KEGG R00355; MetaNetX MNXR192556

3. L-Aspartate:2-oxoglutarate aminotransferase (R00355_EXP_2), EC 2.6.1.1
   alpha-Ketoglutarate, 2-Oxoglutarate + Aspartate + 0.0206248 prot_G01176 => Glutamate + Oxaloacetate  (chloroplast)
   Genes: ATBla_1_4G38830
   Rhea 21824, 21825; KEGG R00355; MetaNetX MNXR192556

4. L-Aspartate:2-oxoglutarate aminotransferase (reversible) (R00355_REV_EXP_2), EC 2.6.1.1
   Glutamate + Oxaloacetate + 0.0206248 prot_G01176 => alpha-Ketoglutarate, 2-Oxoglutarate + Aspartate  (chloroplast)
   Genes: ATBla_1_4G38830
   Rhea 21824, 21825; KEGG R00355; MetaNetX MNXR192556

Genes: ATBla_1_2G22170, ATBla_1_4G38830